Nicotinate and nicotinamide metabolism - Listeria monocytogenes SLCC2372 (serotype 1/2c)
KEGG pathway lmx00760
Organism: Listeria monocytogenes SLCC2372 (serotype 1/2c) (Prokaryotes > Bacteria > Bacilli > Listeria)
Projected from a reference pathway through KEGG orthologs, so not all of it need apply to this organism.
Class: Metabolism > Metabolism of cofactors and vitamins

NAD biosynthesis, aspartate => quinolinate => NAD (module M00115, complete in this genome)
Step 1: L-Aspartate => Iminoaspartate. L-Aspartate + Oxygen <=> Iminoaspartate + Hydrogen peroxide (R00481, EC 1.4.3.16). Catalysed by L-aspartate oxidase: nadB (LMOSLCC2372_2090).
Step 2: Iminoaspartate => Quinolinate. Quinolinate + 2 H2O + Orthophosphate <=> Iminoaspartate + Glycerone phosphate (R04292, EC 2.5.1.72). Catalysed by quinolinate synthase: nadA (LMOSLCC2372_2092).
Step 3: Quinolinate => Nicotinate D-ribonucleotide. Nicotinate D-ribonucleotide + Diphosphate + CO2 <=> Quinolinate + 5-Phospho-alpha-D-ribose 1-diphosphate (R03348, EC 2.4.2.19). Catalysed by nicotinate-nucleotide pyrophosphorylase (carboxylating): nadC (LMOSLCC2372_2091).
Step 4: Nicotinate D-ribonucleotide <=> Deamino-NAD+. ATP + Nicotinate D-ribonucleotide <=> Diphosphate + Deamino-NAD+ (R03005, EC 2.7.7.18). Catalysed by nicotinate-nucleotide adenylyltransferase: nadD (LMOSLCC2372_1550).
Step 5: Deamino-NAD+ => NAD+. ATP + Deamino-NAD+ + Ammonia <=> AMP + Diphosphate + NAD+ (R00189, EC 6.3.1.5). Catalysed by NAD+ synthase: nadE (LMOSLCC2372_1107).

Further reactions
* Succinate semialdehyde => Succinate. Succinate semialdehyde + NAD+ + H2O <=> Succinate + NADH + H+ (R00713, EC 1.2.1.16). Catalysed by succinate-semialdehyde dehydrogenase / glutarate-semialdehyde dehydrogenase: gabD (LMOSLCC2372_0926).
* Succinate semialdehyde => Succinate. Succinate semialdehyde + NADP+ + H2O <=> Succinate + NADPH + H+ (R00714, EC 1.2.1.16, 1.2.1.79). Catalysed by succinate-semialdehyde dehydrogenase / glutarate-semialdehyde dehydrogenase: gabD.
* Nicotinate D-ribonucleotide <=> Nicotinate. Nicotinate D-ribonucleotide + Diphosphate + ADP + Orthophosphate <=> Nicotinate + 5-Phospho-alpha-D-ribose 1-diphosphate + ATP + H2O + H+ (R01724, EC 6.3.4.21). Catalysed by nicotinate phosphoribosyltransferase: pncB (LMOSLCC2372_1106).
* Nicotinate D-ribonucleotide => Nicotinate D-ribonucleoside. Nicotinate D-ribonucleotide + H2O <=> Nicotinate D-ribonucleoside + Orthophosphate (R03346, EC 3.1.3.5). Catalysed by 5'-nucleotidase: LMOSLCC2372_0129.
* Nicotinate D-ribonucleoside <=> Nicotinate. Nicotinate D-ribonucleoside + Orthophosphate <=> Nicotinate + alpha-D-Ribose 1-phosphate + H+ (R02295, EC 2.4.2.1). Catalysed by purine-nucleoside phosphorylase: punA (LMOSLCC2372_2019); purine-nucleoside phosphorylase: deoD (LMOSLCC2372_1922).
* Nicotinamide => Nicotinate. Nicotinamide + H2O <=> Nicotinate + Ammonia (R01268, EC 3.5.1.19). Catalysed by nicotinamidase/pyrazinamidase: pncA (LMOSLCC2372_2635).
* Nicotinamide D-ribonucleotide <=> NAD+. ATP + Nicotinamide D-ribonucleotide <=> Diphosphate + NAD+ (R00137, EC 2.7.7.18). Catalysed by nicotinate-nucleotide adenylyltransferase: nadD.
* NAD+ => NADP+. ATP + NAD+ <=> ADP + NADP+ (R00104, EC 2.7.1.23). Catalysed by NAD+ kinase: ppnK (LMOSLCC2372_0981), LMOSLCC2372_1651.
* NAD+ => Nicotinamide. NAD+ + Histone N6-acetyl-L-lysine + H2O <=> Nicotinamide + Histone-L-lysine + O-Acetyl-ADP-ribose + H+ (R10633, EC 2.3.1.286). Catalysed by NAD-dependent protein deacetylase/lipoamidase: LMOSLCC2372_2818.
* NAD+ => Nicotinamide. NAD+ + Protein N6-acetyl-L-lysine + H2O <=> Nicotinamide + Protein lysine + O-Acetyl-ADP-ribose + H+ (R10634, EC 2.3.1.286). Catalysed by NAD-dependent protein deacetylase/lipoamidase: LMOSLCC2372_2818.
* Nicotinamide D-ribonucleotide => Nicotinamide-beta-riboside. Nicotinamide D-ribonucleotide + H2O <=> Nicotinamide-beta-riboside + Orthophosphate (R02323, EC 3.1.3.5). Catalysed by 5'-nucleotidase: LMOSLCC2372_0129.
* Nicotinamide-beta-riboside <=> Nicotinamide. Nicotinamide-beta-riboside + Orthophosphate <=> Nicotinamide + alpha-D-Ribose 1-phosphate (R02294, EC 2.4.2.1). Catalysed by purine-nucleoside phosphorylase: punA; purine-nucleoside phosphorylase: deoD.

Modules complete in this genome
* NAD biosynthesis, aspartate => quinolinate => NAD (M00115)
